Pathway: Biosynthesis of amino acids - Mesoplasma entomophilum
KEGG pathway ment01230
Organism: Mesoplasma entomophilum (Prokaryotes > Bacteria > Mycoplasmatota > Mesoplasma)
Genes are placed on KEGG's reference pathway by orthology. The organism may not use every step.
Only part of this genome's gene assignments is listed here.
Class: Pathway map

This map presents a modular architecture of the biosynthesis pathways of twenty amino acids, which may be viewed as consisting of the core part and its extensions. The core part is the KEGG module for conversion of three-carbon compounds from glyceraldehyde-3P to pyruvate, together with the pathways around serine and glycine. This KEGG module is the most conserved one in the KEGG MODULE database and is found in almost all the completely sequenced genomes. The extensions are the pathways containing the reaction modules RM001, RM033, RM032, and RM002 for biosynthesis of branched-chain amino acids (left) and basic amino acids (bottom), and the pathways for biosynthesis of histidine and aromatic amino acids (top right). It is interesting to note that the so-called essential amino acids that cannot be synthesized in human and other organisms generally appear in these extensions. Furthermore, the bottom extension of basic amino acids appears to be most divergent containing multiple pathways for lysine biosynthesis and multiple gene sets for arginine biosynthesis.

Glycolysis, core module involving three-carbon compounds (module M00002, complete in this genome)
1) Glycerone phosphate <=> D-Glyceraldehyde 3-phosphate. D-Glyceraldehyde 3-phosphate <=> Glycerone phosphate (R01015, EC 5.3.1.1). Catalysed by triosephosphate isomerase (TIM): CS528_02860.
2) D-Glyceraldehyde 3-phosphate <=> 3-Phospho-D-glyceroyl phosphate. D-Glyceraldehyde 3-phosphate + Orthophosphate + NAD+ <=> 3-Phospho-D-glyceroyl phosphate + NADH + H+ (R01061, EC 1.2.1.12). Catalysed by glyceraldehyde 3-phosphate dehydrogenase (phosphorylating): gap (CS528_03270).
3) 3-Phospho-D-glyceroyl phosphate <=> 3-Phospho-D-glycerate. ATP + 3-Phospho-D-glycerate <=> ADP + 3-Phospho-D-glyceroyl phosphate (R01512, EC 2.7.2.3). Catalysed by phosphoglycerate kinase: pgk (CS528_03265).
4) 3-Phospho-D-glycerate <=> 2-Phospho-D-glycerate. Reaction R01518.
5) 2-Phospho-D-glycerate <=> Phosphoenolpyruvate. Reaction R00658.
6) Phosphoenolpyruvate => Pyruvate. ATP + Pyruvate <=> ADP + Phosphoenolpyruvate (R00200, EC 2.7.1.40). Catalysed by pyruvate kinase: pyk (CS528_00940).

Pentose phosphate pathway, non-oxidative phase, fructose-6P => ribose-5P (module M00007, partly present)
1) D-Fructose 6-phosphate + D-Glyceraldehyde 3-phosphate <=> D-Erythrose 4-phosphate + D-Xylulose 5-phosphate (R01067, EC 2.2.1.1). Catalysed by transketolase: tkt (CS528_01865).
2) D-Erythrose 4-phosphate + D-Fructose 6-phosphate <=> Sedoheptulose 7-phosphate + D-Glyceraldehyde 3-phosphate. Reaction R08575.
3) Sedoheptulose 7-phosphate + D-Glyceraldehyde 3-phosphate <=> D-Ribose 5-phosphate + D-Xylulose 5-phosphate (R01641, EC 2.2.1.1). Catalysed by transketolase: tkt.
4) D-Xylulose 5-phosphate <=> D-Ribulose 5-phosphate. Reaction R01529.
5) D-Ribulose 5-phosphate <=> D-Ribose 5-phosphate. D-Ribose 5-phosphate <=> D-Ribulose 5-phosphate (R01056, EC 5.3.1.6). Catalysed by ribose 5-phosphate isomerase B: rpiB (CS528_00540).

Formaldehyde assimilation, ribulose monophosphate pathway (module M00345, partly present)
1) D-Ribulose 5-phosphate + Formaldehyde <=> D-arabino-Hex-3-ulose 6-phosphate. Reaction R05338.
2) D-arabino-Hex-3-ulose 6-phosphate <=> D-Fructose 6-phosphate. Reaction R05339.
3) D-Fructose 6-phosphate <=> D-Fructose 1,6-bisphosphate. ATP + D-Fructose 6-phosphate <=> ADP + D-Fructose 1,6-bisphosphate (R00756, EC 2.7.1.11). Catalysed by 6-phosphofructokinase 1: pfkA (CS528_00935).
4) D-Fructose 1,6-bisphosphate <=> D-Glyceraldehyde 3-phosphate. D-Fructose 1,6-bisphosphate <=> Glycerone phosphate + D-Glyceraldehyde 3-phosphate (R01068, EC 4.1.2.13). Catalysed by fructose-bisphosphate aldolase, class II: fba (CS528_03585).

Further reactions
- S-Adenosyl-L-homocysteine => S-Ribosyl-L-homocysteine. S-Adenosyl-L-homocysteine + H2O <=> S-Ribosyl-L-homocysteine + Adenine (R00194, EC 3.2.2.9). Catalysed by adenosylhomocysteine nucleosidase: mtnN (CS528_01990).
- Carbamoyl phosphate + L-Ornithine => L-Citrulline. Carbamoyl phosphate + L-Ornithine <=> Orthophosphate + L-Citrulline (R01398, EC 2.1.3.3). Catalysed by ornithine carbamoyltransferase: argF (CS528_02295).
- Glycine <=> L-Serine. 5,10-Methylenetetrahydrofolate + Glycine + H2O <=> Tetrahydrofolate + L-Serine (R00945, EC 2.1.2.1). Catalysed by glycine hydroxymethyltransferase: glyA (CS528_00545).

Modules complete in this genome
- Glycolysis, core module involving three-carbon compounds (M00002)
